AGORA2 Escherichia coli KTE23: Unassigned
Organism: Escherichia coli KTE23
5 reactions and 10 genes.

reaction | equation | compartment | EC | gene rule | PMID
r0318i: Propanoate:CoA ligase (AMP-forming) irreversible | ATP + H+ + Propionate → Propinol adenylate + Diphosphate | cytosol | - | WEE_RS22245 or WP_001523682.1 | -
r0220: Propinol Adenylate:Coa Ligase (AMP-Forming) Ec:6.2.1.17 Ec:6.2.1.1 | Propinol adenylate + CoA ⇌ AMP + H+ + Propanoyl-CoA | cytosol | 6.2.1.17 | WEE_RS22245 or WP_001523682.1 | -
r0339: ATP:(R)-Glycerate 3-Phosphotransferase Ec:2.7.1.31 | ATP + D-glycerate → 3-Phospho-D-glycerate + ADP + H+ | cytosol | 2.7.1.31 | (WEE_RS20930 or WEE_RS17865 or WP_001523874.1 or WP_001295840.1) or (WEE_RS12800 or WEE_RS08815 or WP_001296097.1) | -
r0422: Isocitrate:NADP+ Oxidoreductase (Decarboxylating) Ec:1.1.1.42 | Isocitrate + NADP+ ⇌ oxalatosuccinate(3-) + H+ + NADPH | cytosol | 1.1.1.42 | WEE_RS14950 | -
r0082: Oxalosuccinate:NADP+ Oxidoreductase (Decarboxylating) Ec:1.1.1.42 | oxalatosuccinate(3-) + H+ → 2-Oxoglutarate + CO2 | cytosol | 1.1.1.42 | WEE_RS14950 | -

Genes: WEE_RS14950, WEE_RS22245, WP_001523682.1, WEE_RS20930, WEE_RS17865, WP_001523874.1, WP_001295840.1, WEE_RS12800, WEE_RS08815, WP_001296097.1